Pathway: Glycine, serine and threonine metabolism - Chlamydia psittaci GR9
KEGG pathway cpsg00260
Organism: Chlamydia psittaci GR9 (Prokaryotes > Bacteria > Chlamydiota > Chlamydia)
The steps and any description are KEGG's general ones. This genome's genes are matched to them by orthology.
Class: Metabolism > Amino acid metabolism

[Reactions]
  L-Aspartate => 4-Phospho-L-aspartate. ATP + L-Aspartate <=> ADP + 4-Phospho-L-aspartate (R00480, EC 2.7.2.4). Catalysed by aspartate kinase: B598_0758.
  4-Phospho-L-aspartate => L-Aspartate 4-semialdehyde. L-Aspartate 4-semialdehyde + Orthophosphate + NADP+ <=> 4-Phospho-L-aspartate + NADPH + H+ (R02291, EC 1.2.1.11). Catalysed by aspartate-semialdehyde dehydrogenase: asd (B598_0759).
  Glycine <=> L-Serine. 5,10-Methylenetetrahydrofolate + Glycine + H2O <=> Tetrahydrofolate + L-Serine (R00945, EC 2.1.2.1). Catalysed by glycine hydroxymethyltransferase: glyA (B598_0254).
  Dihydrolipoylprotein => Lipoylprotein. Dihydrolipoylprotein + NAD+ <=> Lipoylprotein + NADH + H+ (R03815, EC 1.8.1.4). Catalysed by dihydrolipoyl dehydrogenase: lpdA (B598_1000).
  L-Serine => Phosphatidylserine. CDP-diacylglycerol + L-Serine <=> CMP + Phosphatidylserine (R01800, EC 2.7.8.8). Catalysed by CDP-diacylglycerol---serine O-phosphatidyltransferase: B598_0828.
  2-Phospho-D-glycerate <=> 3-Phospho-D-glycerate (R01518, EC 5.4.2.11). Catalysed by 2,3-bisphosphoglycerate-dependent phosphoglycerate mutase: gpm1 (B598_0968).

[Other genes on the map]
  gcvH (B598_0393): glycine cleavage system H protein [K02437]
